# Cardiolipin Biosynthesis CL(22:5(7Z,10Z,13Z,16Z,19Z)/20:2(11Z,14Z)/20:2(11Z,14Z)/20:3(11Z,14Z,17Z)) (SMP0247655)

Organism: Homo sapiens
Category: Metabolite Pathway / Metabolic

## Reactions among these elements
1. Dihydroxyacetone phosphate + NADH => Glycerol 3-phosphate + NAD; catalyst: Glycerol-3-phosphate dehydrogenase [NAD(+)], cytoplasmic (GPD1)
2. Clupanodonoyl-CoA + Glycerol 3-phosphate => Coenzyme A + LysoPA(22:5(7Z,10Z,13Z,16Z,19Z)/0:0); catalyst: Glycerol-3-phosphate acyltransferase (GPAM)

## Proteins
Glycerol-3-phosphate dehydrogenase [NAD(+)], cytoplasmic (GPD1, P21695); 1-Acyl-sn-glycerol-3-phosphate acyltransferase epsilon (AGPAT5, Q9NUQ2); Phosphatidate cytidylyltransferase 2 (CDS2, O95674); CDP-diacylglycerol--glycerol-3-phosphate 3-phosphatidyltransferase, mitochondrial (PGS1, Q32NB8); Phosphatidylglycerophosphatase and protein-tyrosine phosphatase 1 (PTPMT1, Q8WUK0); Cardiolipin synthase (CRLS1, Q9UJA2); Glycerol-3-phosphate acyltransferase

## Genes in the diagram
GPAM

## Metabolites
Clupanodonoyl-CoA; Coenzyme A; Cytidine monophosphate; Cytidine triphosphate; Dihydroxyacetone phosphate; Eicosadienoyl-CoA; Glycerol 3-phosphate; Hydrogen Ion; LysoPA(22:5(7Z,10Z,13Z,16Z,19Z)/0:0); NAD; NADH; PA(22:5(7Z,10Z,13Z,16Z,19Z)/20:2(11Z,14Z)); PG(16:0/16:0); Phosphate; Pyrophosphate; Water

## Description
Cardiolipin (CL) is an important component of the inner mitochondrial membrane where it constitutes about 20% of the total lipid composition. It is essential for the optimal function of numerous enzymes that are involved in mitochondrial energy metabolism (Wikipedia). Cardiolipin biosynthesis occurs mainly in the mitochondria, but there also exists an alternative synthesis route for CDP-diacylglycerol that takes place in the endoplasmic reticulum. This second route may supplement this pathway. All membrane-localized enzymes are coloured dark green in the image. First, dihydroxyacetone phosphate (or glycerone phosphate) from glycolysis is used by the cytosolic enzyme glycerol-3-phosphate dehydrogenase [NAD(+)] to synthesize sn-glycerol 3-phosphate. Second, the mitochondrial outer membrane enzyme glycerol-3-phosphate acyltransferase esterifies an acyl-group to the sn-1 position of sn-glycerol 3-phosphate to form 1-acyl-sn-glycerol 3-phosphate (lysophosphatidic acid or LPA). Third, the enzyme 1-acyl-sn-glycerol-3-phosphate acyltransferase converts LPA into phosphatidic acid (PA or 1,2-diacyl-sn-glycerol 3-phosphate) by esterifying an acyl-group to the sn-2 position of the glycerol backbone. PA is then transferred to the inner mitochondrial membrane to continue cardiolipin synthesis. Fourth, magnesium-dependent phosphatidate cytidylyltransferase catalyzes the conversion of PA into CDP-diacylglycerol. Fifth, CDP-diacylglycerol--glycerol-3-phosphate 3-phosphatidyltransferase synthesizes phosphatidylglycerophosphate (PGP). Sixth, phosphatidylglycerophosphatase and protein-tyrosine phosphatase dephosphorylates PGP to form phosphatidylglycerol (PG). Last, cardiolipin synthase catalyzes the synthesis of cardiolipin by transferring a phosphatidyl group from a second CDP-diacylglycerol to PG. It requires a divalent metal cation cofactor.

## References
PMID 16678169, PMID 21173190, PMID 22409430, PMID 18238778, PMID 16460752, PMID 24549054, PMID 7772607, PMID 14702039, PMID 17974005